Path2Models BMID000000141257: Inositol phosphate metabolism
Organism: Bacillus thuringiensis (strain BMB171)
12 reactions and 11 genes.
The model assigns no subsystems; reactions are grouped by the KEGG pathway of their KEGG reaction, so a group may be only a fragment of its pathway. Arrows are two-way because the pipeline did not curate directions.

reaction | equation | compartment | EC | gene rule | PMID
MNXR5115_i: D-glyceraldehyde-3-phosphate aldose-ketose-isomerase | glycerone phosphate <-> D-glyceraldehyde 3-phosphate | intracellular | 5.3.1.1 | BMB171_C4728 or MetaCyc_GJBQ_4872_MONOMER | -
MNXR3547_i: 1D-myo-Inositol 4-phosphate phosphohydrolase | H2O + 1D-myo-inositol 4-phosphate(2-) <-> myo-inositol + phosphate | intracellular | 3.1.3.25 | BMB171_C3623 or MetaCyc_GJBQ_3739_MONOMER | -
MNXR3546_i: 1D-myo-Inositol 3-phosphate phosphohydrolase | H2O + 1D-myo-inositol 3-phosphate(2-) <-> myo-inositol + phosphate | intracellular | 3.1.3.25 | BMB171_C3623 or MetaCyc_GJBQ_3739_MONOMER | -
MNXR3542_i: 1D-myo-Inositol 1-phosphate phosphohydrolase | H2O + 1D-myo-inositol 1-phosphate(2-) <-> myo-inositol + phosphate | intracellular | 3.1.3.25 | BMB171_C3623 | -
MNXR15313_i: 1-Phosphatidyl-D-myo-inositol inositolphosphohydrolase | H2O + a 1-phosphatidyl-1D-myo-inositol <-> 1,2-diacyl-sn-glycerol + 1D-myo-inositol 1-phosphate(2-) | intracellular | 3.1.4.3, 4.6.1.13 | BMB171_C0589 or BMB171_C3431 | -
MNXR54751_i: 1-Phosphatidyl-1D-myo-inositol-4,5-bisphosphate inositoltrisphosphohydrolase | H2O + 1-phosphatidyl-1D-myo-inositol 3,4-bisphosphate <-> H(+) + 1D-myo-inositol 1,4,5-trisphosphate + 1,2-diacyl-sn-glycerol | intracellular | 3.1.4.11 | MetaCyc_GJBQ_678_MONOMER | -
MNXR18179_i: 5-Deoxy-glucuranate isomerase | 5-dehydro-2-deoxy-D-gluconate <-> 5-deoxy-D-glucuronate | intracellular | 5.3.1.-, 5.3.1.n1 | BMB171_P0127 | -
MNXR19136_i: scyllo-inositol:NAD+ oxidoreductase | scyllo-inositol + NAD(+) <-> H(+) + NADH(2-) + 2,4,6/3,5-pentahydroxycyclohexanone | intracellular | 1.1.1.- | BMB171_C3270 | -
MNXR19137_i: scyllo-inositol:NADP+ oxidoreductase | scyllo-inositol + NADP(+) <-> H(+) + NADPH + 2,4,6/3,5-pentahydroxycyclohexanone | intracellular | 1.1.1.- | BMB171_C3270 | -
MNXR3607_i: 3-Oxopropanoate:NAD+ oxidoreductase (decarboxylating, CoA-acetylating) | CoA + 3-oxopropanoate + NAD(+) <-> NADH(2-) + CO(2) + acetyl-CoA(4-) | intracellular | 1.2.1.-, 1.2.1.18, 1.2.1.27 | BMB171_C2061 or MetaCyc_GJBQ_2174_MONOMER | -
MNXR5704_i: 3-Oxopropanoate:NADP+ oxidoreductase (decarboxylating, CoA-acetylating) | CO(2) + acetyl-CoA(4-) + NADPH <-> CoA + 3-oxopropanoate + NADP(+) | intracellular | 1.2.1.-, 1.2.1.18 | BMB171_C2061 | -
MNXR60386_i: 1D-myo-inositol-3-phosphate lyase (isomerizing) | beta-D-glucose 6-phosphate(2-) <-> 1D-myo-inositol 3-phosphate(2-) | intracellular | 5.5.1.4 | - | -

Genes: BMB171_C4728, MetaCyc_GJBQ_4872_MONOMER, BMB171_C2061, MetaCyc_GJBQ_2174_MONOMER, BMB171_C3623, MetaCyc_GJBQ_3739_MONOMER, BMB171_C0589, BMB171_C3431, BMB171_P0127, BMB171_C3270, MetaCyc_GJBQ_678_MONOMER